A KEGG organism pathway
Organism: Achromobacter sp. E1 (Prokaryotes > Bacteria > Betaproteobacteria > Achromobacter)
Derived from the reference map by orthology, which does not show that the pathway is active here.
Only part of this genome's gene assignments is listed here. (part 3 of 5)

Reaction sequence 37 (genes listed for only part of it)
4) 4-(Cytidine 5'-diphospho)-2-C-methyl-D-erythritol <=> 2-Phospho-4-(cytidine 5'-diphospho)-2-C-methyl-D-erythritol. 4-(Cytidine 5'-diphospho)-2-C-methyl-D-erythritol + ATP <=> 2-Phospho-4-(cytidine 5'-diphospho)-2-C-methyl-D-erythritol + ADP (R05634, EC 2.7.1.148). Catalysed by 4-diphosphocytidyl-2-C-methyl-D-erythritol kinase: ispE (V6V88_23480).
5) 2-Phospho-4-(cytidine 5'-diphospho)-2-C-methyl-D-erythritol <=> 2-C-Methyl-D-erythritol 2,4-cyclodiphosphate. 2-Phospho-4-(cytidine 5'-diphospho)-2-C-methyl-D-erythritol <=> 2-C-Methyl-D-erythritol 2,4-cyclodiphosphate + CMP (R05637, EC 4.6.1.12). Catalysed by 2-C-methyl-D-erythritol 2,4-cyclodiphosphate synthase: ispF (V6V88_05985).
6) 2-C-Methyl-D-erythritol 2,4-cyclodiphosphate <=> 1-Hydroxy-2-methyl-2-butenyl 4-diphosphate. 2-C-Methyl-D-erythritol 2,4-cyclodiphosphate + 2 Reduced ferredoxin <=> 1-Hydroxy-2-methyl-2-butenyl 4-diphosphate + H2O + 2 Oxidized ferredoxin (R08689, EC 1.17.7.1). Catalysed by (E)-4-hydroxy-3-methylbut-2-enyl-diphosphate synthase: ispG (V6V88_08810). Alternatively: 1-Hydroxy-2-methyl-2-butenyl 4-diphosphate + H2O + Oxidized flavodoxin <=> 2-C-Methyl-D-erythritol 2,4-cyclodiphosphate + Reduced flavodoxin (R10859, EC 1.17.7.3). Catalysed by (E)-4-hydroxy-3-methylbut-2-enyl-diphosphate synthase: ispG.
7) 1-Hydroxy-2-methyl-2-butenyl 4-diphosphate <=> Isopentenyl diphosphate. 1-Hydroxy-2-methyl-2-butenyl 4-diphosphate + 2 Reduced ferredoxin + 2 H+ <=> Isopentenyl diphosphate + 2 Oxidized ferredoxin + H2O (R05884, EC 1.17.7.4). Catalysed by 4-hydroxy-3-methylbut-2-en-1-yl diphosphate reductase: ispH (V6V88_07355).
8) Isopentenyl diphosphate <=> Dimethylallyl diphosphate. Reaction R01123.

Reaction sequence 38 (genes listed for only part of it)
1) L-Glutamyl-tRNA(Glu) <=> (S)-4-Amino-5-oxopentanoate. Reaction R04109 (hemA), as in step 2 of reaction sequence 6.
2) (S)-4-Amino-5-oxopentanoate <=> 5-Aminolevulinate. Reaction R02272 (hemL), as in step 3 of reaction sequence 6.
3) 5-Aminolevulinate <=> Porphobilinogen. Reaction R00036 (hemB), as in step 4 of reaction sequence 6.
4) Porphobilinogen <=> Hydroxymethylbilane. Reaction R00084 (hemC), as in step 5 of reaction sequence 6.
5) Hydroxymethylbilane <=> Uroporphyrinogen III. Reaction R03165.
6) Uroporphyrinogen III <=> Precorrin 2. 2 S-Adenosyl-L-methionine + Uroporphyrinogen III <=> 2 S-Adenosyl-L-homocysteine + Precorrin 2 (R03194, EC 2.1.1.107). Catalysed by uroporphyrin-III C-methyltransferase / precorrin-2 dehydrogenase / sirohydrochlorin ferrochelatase: cysG (V6V88_21095); uroporphyrin-III C-methyltransferase: cobA (V6V88_15790).
7) Precorrin 2 <=> Sirohydrochlorin. Precorrin 2 + NAD+ <=> Sirohydrochlorin + NADH + H+ (R03947, EC 1.3.1.76). Catalysed by uroporphyrin-III C-methyltransferase / precorrin-2 dehydrogenase / sirohydrochlorin ferrochelatase: cysG.
8) Sirohydrochlorin <=> Siroheme. Siroheme + 2 H+ <=> Fe2+ + Sirohydrochlorin (R02864, EC 4.99.1.4). Catalysed by uroporphyrin-III C-methyltransferase / precorrin-2 dehydrogenase / sirohydrochlorin ferrochelatase: cysG.

Reaction sequence 39 (genes listed for only part of it)
1) L-Tryptophan <=> L-Formylkynurenine. L-Tryptophan + Oxygen <=> L-Formylkynurenine (R00678, EC 1.13.11.11). Catalysed by tryptophan 2,3-dioxygenase: kynA (V6V88_07335).
2) L-Formylkynurenine <=> L-Kynurenine. L-Formylkynurenine + H2O <=> Formate + L-Kynurenine (R01959, EC 3.5.1.9). Catalysed by arylformamidase: kynB (V6V88_07340).
3) L-Kynurenine <=> 3-Hydroxy-L-kynurenine. Reaction R01960.
4) 3-Hydroxy-L-kynurenine <=> 3-Hydroxyanthranilate. 3-Hydroxy-L-kynurenine + H2O <=> 3-Hydroxyanthranilate + L-Alanine (R02668, EC 3.7.1.3). Catalysed by kynureninase: kynU (V6V88_21595).
5) 3-Hydroxyanthranilate <=> 2-Amino-3-carboxymuconate semialdehyde. Reaction R02665.
6) 2-Amino-3-carboxymuconate semialdehyde <=> Quinolinate. Quinolinate + H2O <=> 2-Amino-3-carboxymuconate semialdehyde (R04293). Non-enzymatic.
7) Quinolinate <=> Nicotinate D-ribonucleotide. Nicotinate D-ribonucleotide + Diphosphate + CO2 <=> Quinolinate + 5-Phospho-alpha-D-ribose 1-diphosphate (R03348, EC 2.4.2.19). Catalysed by nicotinate-nucleotide pyrophosphorylase (carboxylating): nadC (V6V88_02995).
8) Nicotinate D-ribonucleotide <=> Deamino-NAD+. ATP + Nicotinate D-ribonucleotide <=> Diphosphate + Deamino-NAD+ (R03005, EC 2.7.7.18). Catalysed by nicotinate-nucleotide adenylyltransferase: nadD (V6V88_08515).
9) Deamino-NAD+ <=> NAD+. ATP + Deamino-NAD+ + Ammonia <=> AMP + Diphosphate + NAD+ (R00189, EC 6.3.1.5). Catalysed by NAD+ synthase: nadE (V6V88_19010). Alternatively: ATP + Deamino-NAD+ + L-Glutamine + H2O <=> AMP + Diphosphate + NAD+ + L-Glutamate (R00257, EC 6.3.5.1). Catalysed by NAD+ synthase (glutamine-hydrolysing): V6V88_10740.

Reaction sequence 40 (genes listed for only part of it)
1) AMP <=> IMP. Reaction R00181.
2) IMP <=> Inosine. IMP + H2O <=> Inosine + Orthophosphate (R01126, EC 3.1.3.5). Catalysed by 5'-nucleotidase: V6V88_25130; 5'/3'-nucleotidase: surE (V6V88_12750).
3) From the substrate of step 1: AMP <=> Adenosine. AMP + H2O <=> Adenosine + Orthophosphate (R00183, EC 3.1.3.5). Catalysed by 5'-nucleotidase: V6V88_25130; 5'/3'-nucleotidase: surE.
4) Adenosine <=> Inosine. Adenosine + H2O <=> Inosine + Ammonia (R01560, EC 3.5.4.4). Catalysed by purine-nucleoside/S-methyl-5'-thioadenosine phosphorylase / adenosine deaminase: pgeF (V6V88_06865).
5) Inosine <=> Hypoxanthine. Inosine + Orthophosphate <=> Hypoxanthine + alpha-D-Ribose 1-phosphate (R01863, EC 2.4.2.1). Catalysed by purine-nucleoside/S-methyl-5'-thioadenosine phosphorylase / adenosine deaminase: pgeF.
6) Hypoxanthine <=> Xanthine. Hypoxanthine + NAD+ + H2O <=> Xanthine + NADH + H+ (R01768, EC 1.17.1.4). Catalysed by xanthine dehydrogenase YagR molybdenum-binding subunit: paoC (V6V88_22355); xanthine dehydrogenase YagT iron-sulfur-binding subunit: paoA (V6V88_22365).
7) Xanthine <=> Urate. Xanthine + NAD+ + H2O <=> Urate + NADH + H+ (R02103, EC 1.17.1.4). Catalysed by xanthine dehydrogenase YagR molybdenum-binding subunit: paoC; xanthine dehydrogenase YagT iron-sulfur-binding subunit: paoA.

Reaction sequence 41 (genes listed for only part of it)
1) UDP-N-acetyl-alpha-D-glucosamine <=> UDP-3-O-(3-hydroxytetradecanoyl)-N-acetylglucosamine. (3R)-3-Hydroxytetradecanoyl-[acyl-carrier protein] + UDP-N-acetyl-alpha-D-glucosamine <=> Acyl-carrier protein + UDP-3-O-(3-hydroxytetradecanoyl)-N-acetylglucosamine (R04567, EC 2.3.1.129). Catalysed by UDP-N-acetylglucosamine acyltransferase: lpxA (V6V88_11540).
2) UDP-3-O-(3-hydroxytetradecanoyl)-N-acetylglucosamine <=> UDP-3-O-(3-hydroxytetradecanoyl)-D-glucosamine. UDP-3-O-(3-hydroxytetradecanoyl)-N-acetylglucosamine + H2O <=> UDP-3-O-(3-hydroxytetradecanoyl)-D-glucosamine + Acetate (R04587, EC 3.5.1.108). Catalysed by UDP-3-O-[3-hydroxymyristoyl] N-acetylglucosamine deacetylase: lpxC (V6V88_03500).
3) UDP-3-O-(3-hydroxytetradecanoyl)-D-glucosamine <=> UDP-2,3-bis(3-hydroxytetradecanoyl)glucosamine. UDP-3-O-(3-hydroxytetradecanoyl)-D-glucosamine + (3R)-3-Hydroxytetradecanoyl-[acyl-carrier protein] <=> UDP-2,3-bis(3-hydroxytetradecanoyl)glucosamine + Acyl-carrier protein (R04550, EC 2.3.1.191). Catalysed by UDP-3-O-[3-hydroxymyristoyl] glucosamine N-acyltransferase: lpxD (V6V88_11530).
4) UDP-2,3-bis(3-hydroxytetradecanoyl)glucosamine <=> Lipid X. Reaction R04549.
5) UDP-2,3-bis(3-hydroxytetradecanoyl)glucosamine + Lipid X <=> Lipid A disaccharide. UDP-2,3-bis(3-hydroxytetradecanoyl)glucosamine + Lipid X <=> UDP + Lipid A disaccharide (R04606, EC 2.4.1.182). Catalysed by lipid-A-disaccharide synthase: lpxB (V6V88_11545).
6) Lipid A disaccharide <=> 2,3,2'3'-Tetrakis(3-hydroxytetradecanoyl)-D-glucosaminyl-1,6-beta-D-glucosamine 1,4'-bisphosphate. ATP + Lipid A disaccharide <=> ADP + 2,3,2'3'-Tetrakis(3-hydroxytetradecanoyl)-D-glucosaminyl-1,6-beta-D-glucosamine 1,4'-bisphosphate (R04657, EC 2.7.1.130). Catalysed by tetraacyldisaccharide 4'-kinase: lpxK (V6V88_16610).
7) 2,3,2'3'-Tetrakis(3-hydroxytetradecanoyl)-D-glucosaminyl-1,6-beta-D-glucosamine 1,4'-bisphosphate <=> 3-Deoxy-D-manno-octulosonyl-lipid IV(A). Reaction R04658.
8) 3-Deoxy-D-manno-octulosonyl-lipid IV(A) <=> KDO2-lipid IVA. Reaction R05074.
9) KDO2-lipid IVA <=> Lauroyl-KDO2-lipid IV(A). Reaction R05146.
10) Lauroyl-KDO2-lipid IV(A) <=> KDO2-lipid A. Reaction R05075.

Reaction sequence 42 (genes listed for only part of it)
1) D-Erythrose 4-phosphate <=> 4-Phospho-D-erythronate. Reaction R01825.
2) 4-Phospho-D-erythronate <=> 2-Oxo-3-hydroxy-4-phosphobutanoate. Reaction R04210.
3) 2-Oxo-3-hydroxy-4-phosphobutanoate <=> O-Phospho-4-hydroxy-L-threonine. O-Phospho-4-hydroxy-L-threonine + 2-Oxoglutarate <=> 2-Oxo-3-hydroxy-4-phosphobutanoate + L-Glutamate (R05085, EC 2.6.1.52). Catalysed by phosphoserine aminotransferase: serC (V6V88_07080).
4) O-Phospho-4-hydroxy-L-threonine <=> 2-Amino-3-oxo-4-phosphonooxybutyrate. O-Phospho-4-hydroxy-L-threonine + NAD+ <=> 2-Amino-3-oxo-4-phosphonooxybutyrate + NADH + H+ (R05681, EC 1.1.1.262). Catalysed by 4-hydroxythreonine-4-phosphate dehydrogenase: pdxA (V6V88_07620).
5) 2-Amino-3-oxo-4-phosphonooxybutyrate <=> 3-Amino-2-oxopropyl phosphate. 2-Amino-3-oxo-4-phosphonooxybutyrate <=> 3-Amino-2-oxopropyl phosphate + CO2 (R07406, EC 1.1.1.262). Catalysed by 4-hydroxythreonine-4-phosphate dehydrogenase: pdxA.
6) 3-Amino-2-oxopropyl phosphate <=> Pyridoxine phosphate. 3-Amino-2-oxopropyl phosphate + 1-Deoxy-D-xylulose 5-phosphate <=> Pyridoxine phosphate + Orthophosphate + 2 H2O (R05838, EC 2.6.99.2). Catalysed by pyridoxine 5-phosphate synthase: pdxJ (V6V88_17780).
7) Pyridoxine phosphate <=> Pyridoxal phosphate. Pyridoxine phosphate + Oxygen <=> Hydrogen peroxide + Pyridoxal phosphate (R00278, EC 1.4.3.5). Catalysed by pyridoxamine 5'-phosphate oxidase: pdxH (V6V88_04470).

Reaction sequence 43 (genes listed for only part of it)
1) Nitrate <=> Nitrite. Reaction R00798 (narH, narI, napA, V6V88_10290), as in step 1 of reaction sequence 20.
Alternative to step 1: Nitrate <=> Nitrite. Reaction R03071 (napA), as in step 1 of reaction sequence 20.
2) Nitrite <=> Nitric oxide. Nitric oxide + H2O + Ferricytochrome c <=> Nitrite + Ferrocytochrome c + H+ (R00783, EC 1.7.2.1). Catalysed by nitrite reductase (NO-forming): nirK (V6V88_10070). Alternatively: Nitric oxide + H2O + Oxidized azurin <=> Nitrite + Reduced azurin + H+ (R00785, EC 1.7.2.1). Catalysed by nitrite reductase (NO-forming): nirK.
3) Nitric oxide <=> Nitrous oxide. Reaction R00294.
4) Nitrous oxide <=> Nitrogen. Nitrogen + 2 Ferricytochrome c + H2O <=> Nitrous oxide + 2 Ferrocytochrome c + 2 H+ (R02804, EC 1.7.2.4). Catalysed by nitrous-oxide reductase: nosZ (V6V88_18655).

Reaction sequence 44 (genes listed for only part of it)
1) D-Glucose 1-phosphate <=> ADP-glucose. Reaction R00948.
2) ADP-glucose <=> Amylose. ADP-glucose + Amylose <=> ADP + Amylose (R02421, EC 2.4.1.21). Catalysed by starch synthase: glgA (V6V88_13510).
3) Amylose <=> Starch (R02110, EC 2.4.1.18). Catalysed by 1,4-alpha-glucan branching enzyme: glgB (V6V88_13495).
4) Starch <=> Maltodextrin. Starch + n H2O <=> (n+1) Maltodextrin (R11261, EC 3.2.1.68). Catalysed by isoamylase: glgX (V6V88_13490).
5) Maltodextrin <=> 1-alpha-D-[(1->4)-alpha-D-Glucosyl](n-1)-alpha-D-glucopyranoside (R01824, EC 5.4.99.15). Catalysed by (1->4)-alpha-D-glucan 1-alpha-D-glucosylmutase: treY (V6V88_13475).
6) 1-alpha-D-[(1->4)-alpha-D-Glucosyl](n-1)-alpha-D-glucopyranoside <=> alpha,alpha-Trehalose. 1-alpha-D-[(1->4)-alpha-D-Glucosyl](n-1)-alpha-D-glucopyranoside + H2O <=> alpha,alpha-Trehalose + Maltodextrin (R11256, EC 3.2.1.141). Catalysed by maltooligosyltrehalose trehalohydrolase: treZ (V6V88_13485).

Reaction sequence 45 (genes listed for only part of it)
1) ADP <=> dADP. Reaction R02017.
2) dADP <=> dATP. ATP + dADP <=> ADP + dATP (R01137, EC 2.7.4.6). Catalysed by nucleoside-diphosphate kinase: ndk.
3) New starting compound: GDP <=> dGDP. Reaction R02019.
4) dGDP <=> dGTP. ATP + dGDP <=> ADP + dGTP (R01857, EC 2.7.4.6). Catalysed by nucleoside-diphosphate kinase: ndk.
5) New starting compound: CDP <=> dCDP. Reaction R02024.
6) dCDP <=> dCTP. ATP + dCDP <=> ADP + dCTP (R02326, EC 2.7.4.6). Catalysed by nucleoside-diphosphate kinase: ndk.
7) New starting compound: UDP <=> dUDP. Reaction R02018.
8) dUDP <=> dUTP. ATP + dUDP <=> ADP + dUTP (R02331, EC 2.7.4.6). Catalysed by nucleoside-diphosphate kinase: ndk.

Reaction sequence 46 (genes listed for only part of it)
1) L-Tyrosine <=> 3-(4-Hydroxyphenyl)pyruvate. L-Tyrosine + 2-Oxoglutarate <=> 3-(4-Hydroxyphenyl)pyruvate + L-Glutamate (R00734, EC 2.6.1.9). Catalysed by histidinol-phosphate aminotransferase: hisC.
2) 3-(4-Hydroxyphenyl)pyruvate <=> Homogentisate. Reaction R02521.
3) Homogentisate <=> 4-Maleylacetoacetate. Homogentisate + Oxygen <=> 4-Maleylacetoacetate (R02519, EC 1.13.11.5). Catalysed by homogentisate 1,2-dioxygenase: hmgA (V6V88_23525).
4) 4-Maleylacetoacetate <=> 4-Fumarylacetoacetate (R03181, EC 5.2.1.2). Catalysed by maleylacetoacetate isomerase: maiA (V6V88_07360), maiA (V6V88_25015).
5) 4-Fumarylacetoacetate <=> Acetoacetate + Fumarate. Acetoacetate + Fumarate <=> 4-Fumarylacetoacetate + H2O (R01364, EC 3.7.1.2). Catalysed by fumarylacetoacetase: fahA (V6V88_23530).

Reaction sequence 47 (genes listed for only part of it)
1) GTP <=> (8S)-3',8-Cyclo-7,8-dihydroguanosine 5'-triphosphate. GTP + S-Adenosyl-L-methionine + Reduced acceptor <=> (8S)-3',8-Cyclo-7,8-dihydroguanosine 5'-triphosphate + 5'-Deoxyadenosine + L-Methionine + Acceptor (R09394, EC 4.1.99.22). Catalysed by GTP 3',8-cyclase: moaA (V6V88_14875), moaA (V6V88_21285).
2) (8S)-3',8-Cyclo-7,8-dihydroguanosine 5'-triphosphate <=> Precursor Z. (8S)-3',8-Cyclo-7,8-dihydroguanosine 5'-triphosphate + H2O <=> Precursor Z + Diphosphate (R11372, EC 4.6.1.17). Catalysed by cyclic pyranopterin monophosphate synthase: moaC (V6V88_21255).
3) Precursor Z <=> Molybdopterin. Precursor Z + 2 Thiocarboxy-[sulfur-carrier protein] <=> Molybdopterin + 2 Sulfur-carrier protein (R09395, EC 2.8.1.12). Catalysed by molybdopterin synthase catalytic subunit: V6V88_21265.
4) Molybdopterin <=> Adenylated molybdopterin. ATP + Molybdopterin <=> Diphosphate + Adenylated molybdopterin (R09726, EC 2.7.7.75). Catalysed by molybdopterin adenylyltransferase: moaB (V6V88_21270); molybdopterin adenylyltransferase: mog (V6V88_20905).
5) Adenylated molybdopterin <=> Molybdoenzyme molybdenum cofactor. Reaction R09735.

Reaction sequence 48 (genes listed for only part of it)
1) Ammonia <=> Carbamoyl phosphate. Reaction R00149.
2) Carbamoyl phosphate + L-Ornithine <=> L-Citrulline. Carbamoyl phosphate + L-Ornithine <=> Orthophosphate + L-Citrulline (R01398, EC 2.1.3.3). Catalysed by ornithine carbamoyltransferase: argF (V6V88_08195).
3) L-Citrulline + L-Aspartate <=> N-(L-Arginino)succinate. ATP + L-Citrulline + L-Aspartate <=> AMP + Diphosphate + N-(L-Arginino)succinate (R01954, EC 6.3.4.5). Catalysed by argininosuccinate synthase: argG (V6V88_08165).
4) N-(L-Arginino)succinate <=> L-Arginine + Fumarate. Reaction R01086.
5) L-Arginine <=> L-Ornithine + Urea. L-Arginine + H2O <=> L-Ornithine + Urea (R00551, EC 3.5.3.1). Catalysed by arginase: rocF (V6V88_13275).

Reaction sequence 49 (genes listed for only part of it)
1) UMP <=> UDP. ATP + UMP <=> ADP + UDP (R00158, EC 2.7.4.22). Catalysed by uridylate kinase: pyrH (V6V88_11490).
2) UDP <=> UTP. ATP + UDP <=> ADP + UTP (R00156, EC 2.7.4.6). Catalysed by nucleoside-diphosphate kinase: ndk.
3) UTP <=> CTP. Reaction R00571 or R00573.
4) CTP <=> CDP. ATP + CDP <=> ADP + CTP (R00570, EC 2.7.4.6). Catalysed by nucleoside-diphosphate kinase: ndk.

Reaction sequence 50 (genes listed for only part of it)
1) Tetrahydrofolate <=> 5,10-Methylenetetrahydrofolate. 5,10-Methylenetetrahydrofolate + Glycine + H2O <=> Tetrahydrofolate + L-Serine (R00945, EC 2.1.2.1). Catalysed by glycine hydroxymethyltransferase: glyA (V6V88_02900).
2) 5,10-Methylenetetrahydrofolate <=> 5,10-Methenyltetrahydrofolate. 5,10-Methylenetetrahydrofolate + NADP+ <=> 5,10-Methenyltetrahydrofolate + NADPH (R01220, EC 1.5.1.5). Catalysed by methylenetetrahydrofolate dehydrogenase (NADP+) / methenyltetrahydrofolate cyclohydrolase: folD (V6V88_10995).
3) 5,10-Methenyltetrahydrofolate <=> 10-Formyltetrahydrofolate. 5,10-Methenyltetrahydrofolate + H2O <=> 10-Formyltetrahydrofolate + H+ (R01655, EC 3.5.4.9). Catalysed by methylenetetrahydrofolate dehydrogenase (NADP+) / methenyltetrahydrofolate cyclohydrolase: folD.
4) 10-Formyltetrahydrofolate <=> Tetrahydrofolate. Reaction R00943.

Reaction sequence 51 (genes listed for only part of it)
1) L-Valine <=> 3-Methyl-2-oxobutanoic acid. Reaction R01214 (V6V88_04850), as in step 5 of reaction sequence 3.
2) 3-Methyl-2-oxobutanoic acid <=> 2-Dehydropantoate. Reaction R01226.
3) 2-Dehydropantoate <=> (R)-Pantoate. Reaction R02472.
4) New starting compound: L-Aspartate <=> beta-Alanine. L-Aspartate <=> beta-Alanine + CO2 (R00489, EC 4.1.1.11). Catalysed by aspartate 1-decarboxylase: panD (V6V88_08675).
5) (R)-Pantoate + beta-Alanine <=> Pantothenate. ATP + (R)-Pantoate + beta-Alanine <=> AMP + Diphosphate + Pantothenate (R02473, EC 6.3.2.1). Catalysed by pantoate--beta-alanine ligase: panC (V6V88_02335).

Reaction sequence 52 (genes listed for only part of it)
1) Pyruvate <=> (R)-2-Methylmalate. Reaction R07399.
2) (R)-2-Methylmalate <=> 2-Methylmaleate. (R)-2-Methylmalate <=> 2-Methylmaleate + H2O (R03896, EC 4.2.1.35). Catalysed by 3-isopropylmalate/(R)-2-methylmalate dehydratase large subunit: leuC; 3-isopropylmalate/(R)-2-methylmalate dehydratase small subunit: leuD.
3) 2-Methylmaleate <=> D-erythro-3-Methylmalate. 2-Methylmaleate + H2O <=> D-erythro-3-Methylmalate (R03898, EC 4.2.1.35). Catalysed by 3-isopropylmalate/(R)-2-methylmalate dehydratase large subunit: leuC; 3-isopropylmalate/(R)-2-methylmalate dehydratase small subunit: leuD.
4) D-erythro-3-Methylmalate <=> 2-Oxobutanoate. 2-Oxobutanoate + CO2 + NADH + H+ <=> D-erythro-3-Methylmalate + NAD+ (R00994, EC 1.1.1.85). Catalysed by 3-isopropylmalate dehydrogenase: leuB, V6V88_24360.

Reaction sequence 53 (genes listed for only part of it)
1) Glycine + Lipoylprotein <=> [Protein]-S8-aminomethyldihydrolipoyllysine + CO2 (R03425, EC 1.4.4.2). Catalysed by glycine cleavage system P protein (glycine dehydrogenase): gcvP (V6V88_23735).
2) [Protein]-S8-aminomethyldihydrolipoyllysine + Tetrahydrofolate <=> Dihydrolipoylprotein + 5,10-Methylenetetrahydrofolate + Ammonia (R04125, EC 2.1.2.10). Catalysed by glycine cleavage system T protein (aminomethyltransferase): gcvT (V6V88_23745).
3) Dihydrolipoylprotein <=> Lipoylprotein. Reaction R03815.
4) From the substrate of step 2: Glycine + Tetrahydrofolate <=> Ammonia + 5,10-Methylenetetrahydrofolate. Glycine + Tetrahydrofolate + NAD+ <=> 5,10-Methylenetetrahydrofolate + Ammonia + CO2 + NADH + H+ (R01221, EC 1.4.1.27). Catalysed by glycine cleavage system P protein (glycine dehydrogenase): gcvP; glycine cleavage system T protein (aminomethyltransferase): gcvT; glycine cleavage system H protein: gcvH (V6V88_23740).

Reaction sequence 54 (genes listed for only part of it)
1) GMP <=> Guanosine. GMP + H2O <=> Guanosine + Orthophosphate (R01227, EC 3.1.3.5). Catalysed by 5'-nucleotidase: V6V88_25130; 5'/3'-nucleotidase: surE.
2) Guanosine <=> Guanine. Guanosine + Orthophosphate <=> Guanine + alpha-D-Ribose 1-phosphate (R02147, EC 2.4.2.1). Catalysed by purine-nucleoside/S-methyl-5'-thioadenosine phosphorylase / adenosine deaminase: pgeF.
3) Guanine <=> Xanthine. Reaction R01676.
4) Xanthine <=> Urate. Reaction R02103 (paoC, paoA), as in step 7 of reaction sequence 40.

Reaction sequence 55 (genes listed for only part of it)
1) Glycine + NAD+ <=> ADP-5-ethyl-4-methylthiazole-2-carboxylate. Reaction R12026.
2) ADP-5-ethyl-4-methylthiazole-2-carboxylate <=> 2-(2-Carboxy-4-methylthiazol-5-yl)ethyl phosphate. Reaction R10711.
3) New starting compound: Aminoimidazole ribotide <=> 4-Amino-2-methyl-5-(phosphooxymethyl)pyrimidine. Aminoimidazole ribotide + S-Adenosyl-L-methionine <=> 4-Amino-2-methyl-5-(phosphooxymethyl)pyrimidine + 5'-Deoxyadenosine + L-Methionine + Formate + CO (R03472, EC 4.1.99.17). Catalysed by phosphomethylpyrimidine synthase: thiC (V6V88_25665).
4) 4-Amino-2-methyl-5-(phosphooxymethyl)pyrimidine <=> 4-Amino-5-hydroxymethyl-2-methylpyrimidine diphosphate. Reaction R04509.
5) 4-Amino-5-hydroxymethyl-2-methylpyrimidine diphosphate + 2-(2-Carboxy-4-methylthiazol-5-yl)ethyl phosphate <=> Thiamin monophosphate. 4-Amino-5-hydroxymethyl-2-methylpyrimidine diphosphate + 2-(2-Carboxy-4-methylthiazol-5-yl)ethyl phosphate <=> Thiamin monophosphate + Diphosphate + CO2 (R10712, EC 2.5.1.3). Catalysed by thiamine-phosphate pyrophosphorylase: thiE.
6) Thiamin monophosphate <=> Thiamin diphosphate. ATP + Thiamin monophosphate <=> ADP + Thiamin diphosphate (R00617, EC 2.7.4.16). Catalysed by thiamine-monophosphate kinase: thiL (V6V88_23325).

Reaction sequence 56 (genes listed for only part of it)
1) 3-Phospho-D-glycerate <=> 3-Phosphonooxypyruvate. Reaction R01513.
2) 3-Phosphonooxypyruvate <=> O-Phospho-L-serine. O-Phospho-L-serine + 2-Oxoglutarate <=> 3-Phosphonooxypyruvate + L-Glutamate (R04173, EC 2.6.1.52). Catalysed by phosphoserine aminotransferase: serC.
3) O-Phospho-L-serine <=> L-Serine. O-Phospho-L-serine + H2O <=> L-Serine + Orthophosphate (R00582, EC 3.1.3.3). Catalysed by phosphoserine phosphatase: serB (V6V88_05970).

Reaction sequence 57 (genes listed for only part of it)
1) L-Methionine <=> S-Adenosyl-L-methionine. Orthophosphate + Diphosphate + S-Adenosyl-L-methionine <=> ATP + L-Methionine + H2O (R00177, EC 2.5.1.6). Catalysed by S-adenosylmethionine synthetase: metK (V6V88_26490).
2) S-Adenosyl-L-methionine <=> S-Adenosyl-L-homocysteine. Reaction R04858.
3) S-Adenosyl-L-homocysteine <=> L-Homocysteine. S-Adenosyl-L-homocysteine + H2O <=> Adenosine + L-Homocysteine (R00192, EC 3.13.2.1). Catalysed by adenosylhomocysteinase: ahcY (V6V88_26405).
4) L-Serine + L-Homocysteine <=> L-Cystathionine. Reaction R01290.

Reaction sequence 58 (genes listed for only part of it)
1) alpha-D-Glucose <=> alpha-D-Glucose 6-phosphate. Reaction R01786 or R02189.
2) alpha-D-Glucose 6-phosphate <=> D-Glucose 1-phosphate. D-Glucose 1-phosphate <=> alpha-D-Glucose 6-phosphate (R00959, EC 5.4.2.2). Catalysed by phosphomannomutase / phosphoglucomutase: V6V88_23600.
3) D-Glucose 1-phosphate <=> UDP-glucose. UTP + D-Glucose 1-phosphate <=> Diphosphate + UDP-glucose (R00289, EC 2.7.7.9). Catalysed by UTP--glucose-1-phosphate uridylyltransferase: galU (V6V88_04825), galU (V6V88_19025).

Reaction sequence 59 (genes listed for only part of it)
1) D-Glucose 1-phosphate <=> CDP-glucose. CTP + D-Glucose 1-phosphate <=> Diphosphate + CDP-glucose (R00956, EC 2.7.7.33). Catalysed by glucose-1-phosphate cytidylyltransferase: rfbF (V6V88_11080).
2) CDP-glucose <=> CDP-4-dehydro-6-deoxy-D-glucose. CDP-glucose <=> CDP-4-dehydro-6-deoxy-D-glucose + H2O (R02426, EC 4.2.1.45). Catalysed by CDP-glucose 4,6-dehydratase: rfbG (V6V88_11075).
3) CDP-4-dehydro-6-deoxy-D-glucose <=> CDP-4-dehydro-3,6-dideoxy-D-glucose. Reaction R03391 or R03392.
4) CDP-4-dehydro-3,6-dideoxy-D-glucose <=> CDP-abequose. Reaction R08711.

Reaction sequence 60 (genes listed for only part of it)
1) UDP-N-acetyl-alpha-D-glucosamine <=> UDP-N-acetyl-2-amino-2-deoxy-D-glucuronate. Reaction R00421.
2) UDP-N-acetyl-2-amino-2-deoxy-D-glucuronate <=> UDP-N-acetyl-D-galactosaminuronic acid (R08706, EC 5.1.3.45). Catalysed by UDP-N-acetylglucosamine/UDP-N-acetyl-alpha-D-glucosaminouronate 4-epimerase: V6V88_23640.
3) From the substrate of step 1: UDP-N-acetyl-alpha-D-glucosamine <=> UDP-N-acetyl-D-galactosamine (R00418, EC 5.1.3.7). Catalysed by UDP-N-acetylglucosamine/UDP-N-acetyl-alpha-D-glucosaminouronate 4-epimerase: V6V88_23640.
4) UDP-N-acetyl-D-galactosamine <=> UDP-N-acetyl-D-galactosaminuronic acid. Reaction R06894.

Further reactions
Acetyl-CoA <=> Malonyl-CoA. ATP + Acetyl-CoA + HCO3- <=> ADP + Orthophosphate + Malonyl-CoA (R00742, EC 6.4.1.2). Catalysed by acetyl-CoA carboxylase, biotin carboxylase subunit: accC (V6V88_02675); acetyl-CoA carboxylase carboxyl transferase subunit beta: accD (V6V88_06210); acetyl-CoA carboxylase biotin carboxyl carrier protein: accB (V6V88_02670).
3-Hydroxypropionyl-CoA <=> Propenoyl-CoA. 3-Hydroxypropionyl-CoA <=> Propenoyl-CoA + H2O (R03045, EC 4.2.1.17). Catalysed by 3-hydroxyacyl-CoA dehydrogenase / enoyl-CoA hydratase / 3-hydroxybutyryl-CoA epimerase: V6V88_18365.
Malonyl-CoA + Acyl-carrier protein <=> Malonyl-[acyl-carrier protein]. Malonyl-CoA + Acyl-carrier protein <=> CoA + Malonyl-[acyl-carrier protein] (R01626, EC 2.3.1.39). Catalysed by [acyl-carrier-protein] S-malonyltransferase: fabD (V6V88_06300).
3-Oxo-OPC8-CoA <=> OPC6-CoA. OPC6-CoA + Acetyl-CoA <=> CoA + 3-Oxo-OPC8-CoA (R07891, EC 2.3.1.16). Catalysed by acetyl-CoA acyltransferase: V6V88_15210.
3-Oxo-OPC6-CoA <=> OPC4-CoA. OPC4-CoA + Acetyl-CoA <=> CoA + 3-Oxo-OPC6-CoA (R07895, EC 2.3.1.16). Catalysed by acetyl-CoA acyltransferase: V6V88_15210.
3-Oxo-OPC4-CoA <=> (+)-7-Isojasmonic acid CoA. (+)-7-Isojasmonic acid CoA + Acetyl-CoA <=> CoA + 3-Oxo-OPC4-CoA (R07899, EC 2.3.1.16). Catalysed by acetyl-CoA acyltransferase: V6V88_15210.
Phosphoenolpyruvate <=> Oxaloacetate. Orthophosphate + Oxaloacetate <=> H2O + Phosphoenolpyruvate + CO2 (R00345, EC 4.1.1.31). Catalysed by phosphoenolpyruvate carboxylase: ppc (V6V88_25250).
Succinate <=> Succinyl-CoA. ATP + Succinate + CoA <=> ADP + Orthophosphate + Succinyl-CoA (R00405, EC 6.2.1.5). Catalysed by succinyl-CoA synthetase alpha subunit: sucD (V6V88_07770); succinyl-CoA synthetase beta subunit: sucC (V6V88_07765).
2-Oxoglutarate <=> L-Glutamate. L-Glutamate + NADP+ + H2O <=> 2-Oxoglutarate + Ammonia + NADPH + H+ (R00248, EC 1.4.1.4). Catalysed by glutamate dehydrogenase (NADP+): gdhA (V6V88_26135).
D-Erythrose 4-phosphate + Glycerone phosphate <=> Sedoheptulose 1,7-bisphosphate. Sedoheptulose 1,7-bisphosphate <=> Glycerone phosphate + D-Erythrose 4-phosphate (R01829, EC 4.1.2.13). Catalysed by fructose-bisphosphate aldolase, class II: fba.
7,8-Dihydroneopterin <=> 6-(Hydroxymethyl)-7,8-dihydropterin. 7,8-Dihydroneopterin <=> Glycolaldehyde + 6-(Hydroxymethyl)-7,8-dihydropterin (R03504, EC 4.1.2.25). Catalysed by 7,8-dihydroneopterin aldolase/epimerase/oxygenase: folB (V6V88_01760).
6-(Hydroxymethyl)-7,8-dihydropterin <=> Dihydropteroate. 6-(Hydroxymethyl)-7,8-dihydropterin + 4-Aminobenzoate <=> Dihydropteroate + H2O (R03066, EC 2.5.1.15). Catalysed by dihydropteroate synthase: folP (V6V88_20475).
6-Hydroxymethyl-7,8-dihydropterin diphosphate <=> Dihydropteroate. 6-Hydroxymethyl-7,8-dihydropterin diphosphate + 4-Aminobenzoate <=> Diphosphate + Dihydropteroate (R03067, EC 2.5.1.15). Catalysed by dihydropteroate synthase: folP.
Dihydropteroate <=> Dihydrofolate. ATP + Dihydropteroate + L-Glutamate <=> ADP + Orthophosphate + Dihydrofolate (R02237, EC 6.3.2.12, 6.3.2.17). Catalysed by dihydrofolate synthase / folylpolyglutamate synthase: folC (V6V88_11430).
S-Adenosyl-L-methionine <=> S-Adenosylmethioninamine. S-Adenosyl-L-methionine + H+ <=> S-Adenosylmethioninamine + CO2 (R00178, EC 4.1.1.50). Catalysed by S-adenosylmethionine decarboxylase: speD (V6V88_17835).
5'-Methylthioadenosine <=> S-Methyl-5-thio-D-ribose 1-phosphate. 5'-Methylthioadenosine + Orthophosphate <=> Adenine + S-Methyl-5-thio-D-ribose 1-phosphate (R01402, EC 2.4.2.28). Catalysed by purine-nucleoside/S-methyl-5'-thioadenosine phosphorylase / adenosine deaminase: pgeF.
Geranylgeranyl diphosphate <=> Prephytoene diphosphate. 2 Geranylgeranyl diphosphate <=> Diphosphate + Prephytoene diphosphate (R02065, EC 2.5.1.32). Catalysed by 15-cis-phytoene synthase: hpnD (V6V88_16765).
Prephytoene diphosphate <=> 15-cis-Phytoene. Prephytoene diphosphate <=> Diphosphate + 15-cis-Phytoene (R04218, EC 2.5.1.32). Catalysed by 15-cis-phytoene synthase: hpnD.
5-Aminopentanoate <=> 5-Oxopentanoate. 5-Aminopentanoate + 2-Oxoglutarate <=> 5-Oxopentanoate + L-Glutamate (R02274, EC 2.6.1.48). Catalysed by 4-aminobutyrate aminotransferase / (S)-3-amino-2-methylpropionate transaminase / 5-aminovalerate transaminase: gabT (V6V88_23160).
L-2-Aminoadipate 6-semialdehyde <=> L-2-Aminoadipate (R13037). Catalysed by L-aminoadipate-semialdehyde dehydrogenase: V6V88_19485.
D-Glycerate <=> 2-Phospho-D-glycerate. D-Glycerate + ATP <=> 2-Phospho-D-glycerate + ADP (R08572, EC 2.7.1.165). Catalysed by glycerate 2-kinase: V6V88_04165.
alpha-D-Glucose 6-phosphate <=> beta-D-Glucose 6-phosphate (R02739, EC 5.3.1.9). Catalysed by glucose-6-phosphate isomerase: pgi.
2-Phosphoglycolate <=> Glycolate. 2-Phosphoglycolate + H2O <=> Glycolate + Orthophosphate (R01334, EC 3.1.3.18). Catalysed by phosphoglycolate phosphatase: V6V88_01720, V6V88_03835.
Glycolate + Oxygen <=> Glyoxylate + Hydrogen peroxide (R00475, EC 1.1.3.15). Catalysed by glycolate dehydrogenase FAD-binding subunit: glcE (V6V88_07900); glycolate dehydrogenase iron-sulfur subunit: glcF (V6V88_07905).
GTP <=> 2,5-Diamino-6-(5-phospho-D-ribosylamino)pyrimidin-4(3H)-one. GTP + 4 H2O <=> Formate + 2,5-Diamino-6-(5-phospho-D-ribosylamino)pyrimidin-4(3H)-one + 2 Orthophosphate (R00425, EC 3.5.4.25). Catalysed by GTP cyclohydrolase II: ribA (V6V88_13900); 3,4-dihydroxy 2-butanone 4-phosphate synthase / GTP cyclohydrolase II: ribBA (V6V88_23340).
2,5-Diamino-6-(5-phospho-D-ribosylamino)pyrimidin-4(3H)-one <=> 5-Amino-6-(5'-phosphoribosylamino)uracil. 2,5-Diamino-6-(5-phospho-D-ribosylamino)pyrimidin-4(3H)-one + H2O <=> 5-Amino-6-(5'-phosphoribosylamino)uracil + Ammonia (R03459, EC 3.5.4.26). Catalysed by diaminohydroxyphosphoribosylaminopyrimidine deaminase / 5-amino-6-(5-phosphoribosylamino)uracil reductase: ribD (V6V88_02920).
5-Amino-6-(5'-phosphoribosylamino)uracil <=> 5-Amino-6-(5'-phospho-D-ribitylamino)uracil. 5-Amino-6-(5'-phospho-D-ribitylamino)uracil + NADP+ <=> 5-Amino-6-(5'-phosphoribosylamino)uracil + NADPH + H+ (R03458, EC 1.1.1.193). Catalysed by diaminohydroxyphosphoribosylaminopyrimidine deaminase / 5-amino-6-(5-phosphoribosylamino)uracil reductase: ribD.
D-Ribulose 5-phosphate <=> L-3,4-Dihydroxybutan-2-one 4-phosphate. D-Ribulose 5-phosphate <=> L-3,4-Dihydroxybutan-2-one 4-phosphate + Formate (R07281, EC 4.1.99.12). Catalysed by 3,4-dihydroxy 2-butanone 4-phosphate synthase: ribB (V6V88_00250); 3,4-dihydroxy 2-butanone 4-phosphate synthase / GTP cyclohydrolase II: ribBA.

This pathway is Metabolic pathways - Achromobacter sp. E1.
KEGG pathway achm01100
